One subsystem of Model Exported from COBRA Toolbox (hongzhonglu/yeast_GEM_multi_omics_analysis), a genome-scale metabolic model of Saccharomyces cerevisiae S288C: 243 reactions and 17 genes (part 1 of 2).

1. alcohol dehydrogenase (glycerol, NADP)
   D-glyceraldehyde + H+ + NADPH => glycerol + NADP(+)  (cytoplasm)
   Genes: YPR1 or GRE3

2. dihydroxyacetone kinase
   ATP + glycerone => ADP + dihydroxyacetone phosphate + H+  (cytoplasm)
   Genes: DAK2 or DAK1

3. glycerol-3-phosphatase
   glycerol 3-phosphate + H2O => glycerol + phosphate  (cytoplasm)
   Genes: GPP2 or GPP1

4. glycerol-3-phosphate acyltransferase (16:0), ER membrane
   2 H+ + palmitoyl-CoA + glycerol 3-phosphate => coenzyme A + 1-acyl-sn-glycerol 3-phosphate (16:0)  (cytoplasm)
   Genes: SCT1 or GPT2
   Note: model.S(1281,1000) curated (PR #222)

5. 1-acyl-sn-glycerol-3-phosphate acyltransferase (1-16:0, 2-16:1), ER membrane
   palmitoleoyl-CoA(4-) + 1-acyl-sn-glycerol 3-phosphate (16:0) => coenzyme A + phosphatidate (1-16:0, 2-16:1)  (cytoplasm)
   Genes: ALE1

6. 1-acyl-sn-glycerol-3-phosphate acyltransferase (1-16:0, 2-18:1), ER membrane
   oleoyl-CoA + 1-acyl-sn-glycerol 3-phosphate (16:0) => coenzyme A + phosphatidate (1-16:0, 2-18:1)  (cytoplasm)
   Genes: SLC1 or ALE1

7. glycerol-3-phosphate acyltransferase (16:1), ER membrane
   2 H+ + palmitoleoyl-CoA(4-) + glycerol 3-phosphate => coenzyme A + 1-acyl-sn-glycerol 3-phosphate (16:1)  (cytoplasm)
   Genes: SCT1 or GPT2
   Note: model.S(1281,1001) curated (PR #222)

8. 1-acyl-sn-glycerol-3-phosphate acyltransferase (1-16:1, 2-16:1), ER membrane
   palmitoleoyl-CoA(4-) + 1-acyl-sn-glycerol 3-phosphate (16:1) => coenzyme A + phosphatidate (1-16:1, 2-16:1)  (cytoplasm)
   Genes: ALE1

9. PA phosphatase (1-16:1, 2-16:1), ER membrane
   H2O + phosphatidate (1-16:1, 2-16:1) => 2 H+ + phosphate + diglyceride (1-16:1, 2-16:1)  (cytoplasm)
   Genes: PAH1
   Note: model.S(1281,1038) curated (PR #222)

10. diacylglycerol acyltransferase (1-16:1, 2-16:1, 3-16:0), ER membrane
   palmitoyl-CoA + diglyceride (1-16:1, 2-16:1) => coenzyme A + triglyceride (1-16:1, 2-16:1, 3-16:0)  (cytoplasm)
   Genes: ARE1 or ARE2 or DGA1

11. diacylglycerol acyltransferase (1-16:1, 2-16:1, 3-16:1), ER membrane
   palmitoleoyl-CoA(4-) + diglyceride (1-16:1, 2-16:1) => coenzyme A + triglyceride (1-16:1, 2-16:1, 3-16:1)  (cytoplasm)
   Genes: ARE1 or ARE2 or DGA1

12. PE (1-16:0, 2-16:1) diacylglycerol (1-16:1, 2-16:1) acyltransferase, ER membrane
   diglyceride (1-16:1, 2-16:1) + phosphatidylethanolamine (1-16:0, 2-16:1) <=> triglyceride (1-16:1, 2-16:1, 3-16:1) + 1-acylglycerophosphoethanolamine (16:0)  (cytoplasm)
   Genes: LRO1

13. PE (1-16:1, 2-16:1) diacylglycerol (1-16:1, 2-16:1) acyltransferase, ER membrane
   diglyceride (1-16:1, 2-16:1) + phosphatidylethanolamine (1-16:1, 2-16:1) <=> triglyceride (1-16:1, 2-16:1, 3-16:1) + 1-acylglycerophosphoethanolamine (16:1)  (cytoplasm)
   Genes: LRO1

14. PE (1-18:0, 2-16:1) diacylglycerol (1-16:1, 2-16:1) acyltransferase, ER membrane
   diglyceride (1-16:1, 2-16:1) + phosphatidylethanolamine (1-18:0, 2-16:1) <=> triglyceride (1-16:1, 2-16:1, 3-16:1) + 1-acylglycerophosphoethanolamine (18:0)  (cytoplasm)
   Genes: LRO1

15. PE (1-18:1, 2-16:1) diacylglycerol (1-16:1, 2-16:1) acyltransferase, ER membrane
   diglyceride (1-16:1, 2-16:1) + phosphatidylethanolamine (1-18:1, 2-16:1) <=> triglyceride (1-16:1, 2-16:1, 3-16:1) + 1-acylglycerophosphoethanolamine (18:1)  (cytoplasm)
   Genes: LRO1

16. PC (1-16:0, 2-16:1) diacylglycerol (1-16:1, 2-16:1) acyltransferase, ER membrane
   diglyceride (1-16:1, 2-16:1) + phosphatidylcholine (1-16:0, 2-16:1) <=> triglyceride (1-16:1, 2-16:1, 3-16:1) + 1-acylglycerophosphocholine (16:0)  (cytoplasm)
   Genes: LRO1

17. PC (1-16:1, 2-16:1) diacylglycerol (1-16:1, 2-16:1) acyltransferase, ER membrane
   diglyceride (1-16:1, 2-16:1) + phosphatidylcholine (1-16:1, 2-16:1) <=> triglyceride (1-16:1, 2-16:1, 3-16:1) + 1-acylglycerophosphocholine (16:1)  (cytoplasm)
   Genes: LRO1

18. PC (1-18:0, 2-16:1) diacylglycerol (1-16:1, 2-16:1) acyltransferase, ER membrane
   diglyceride (1-16:1, 2-16:1) + phosphatidylcholine (1-18:0, 2-16:1) <=> triglyceride (1-16:1, 2-16:1, 3-16:1) + 1-acylglycerophosphocholine (18:0)  (cytoplasm)
   Genes: LRO1

19. PC (1-18:1, 2-16:1) diacylglycerol (1-16:1, 2-16:1) acyltransferase, ER membrane
   diglyceride (1-16:1, 2-16:1) + phosphatidylcholine (1-18:1, 2-16:1) <=> triglyceride (1-16:1, 2-16:1, 3-16:1) + 1-acylglycerophosphocholine (18:1)  (cytoplasm)
   Genes: LRO1

20. PC (1-18:1, 2-16:1) diacylglycerol (1-16:0, 2-16:1) acyltransferase, ER membrane
   diglyceride (1-16:0, 2-16:1) + phosphatidylcholine (1-18:1, 2-16:1) <=> triglyceride (1-16:0, 2-16:1, 3-16:1) + 1-acylglycerophosphocholine (18:1)  (cytoplasm)
   Genes: LRO1

21. PE (1-16:0, 2-16:1) diacylglycerol (1-16:0, 2-16:1) acyltransferase, ER membrane
   diglyceride (1-16:0, 2-16:1) + phosphatidylethanolamine (1-16:0, 2-16:1) <=> triglyceride (1-16:0, 2-16:1, 3-16:1) + 1-acylglycerophosphoethanolamine (16:0)  (cytoplasm)
   Genes: LRO1

22. PE (1-16:1, 2-16:1) diacylglycerol (1-16:0, 2-16:1) acyltransferase, ER membrane
   diglyceride (1-16:0, 2-16:1) + phosphatidylethanolamine (1-16:1, 2-16:1) <=> triglyceride (1-16:0, 2-16:1, 3-16:1) + 1-acylglycerophosphoethanolamine (16:1)  (cytoplasm)
   Genes: LRO1

23. PE (1-18:0, 2-16:1) diacylglycerol (1-16:0, 2-16:1) acyltransferase, ER membrane
   diglyceride (1-16:0, 2-16:1) + phosphatidylethanolamine (1-18:0, 2-16:1) <=> triglyceride (1-16:0, 2-16:1, 3-16:1) + 1-acylglycerophosphoethanolamine (18:0)  (cytoplasm)
   Genes: LRO1

24. PE (1-18:1, 2-16:1) diacylglycerol (1-16:0, 2-16:1) acyltransferase, ER membrane
   diglyceride (1-16:0, 2-16:1) + phosphatidylethanolamine (1-18:1, 2-16:1) <=> triglyceride (1-16:0, 2-16:1, 3-16:1) + 1-acylglycerophosphoethanolamine (18:1)  (cytoplasm)
   Genes: LRO1

25. PC (1-16:0, 2-16:1) diacylglycerol (1-16:0, 2-16:1) acyltransferase, ER membrane
   diglyceride (1-16:0, 2-16:1) + phosphatidylcholine (1-16:0, 2-16:1) <=> triglyceride (1-16:0, 2-16:1, 3-16:1) + 1-acylglycerophosphocholine (16:0)  (cytoplasm)
   Genes: LRO1

26. PC (1-16:1, 2-16:1) diacylglycerol (1-16:0, 2-16:1) acyltransferase, ER membrane
   diglyceride (1-16:0, 2-16:1) + phosphatidylcholine (1-16:1, 2-16:1) <=> triglyceride (1-16:0, 2-16:1, 3-16:1) + 1-acylglycerophosphocholine (16:1)  (cytoplasm)
   Genes: LRO1

27. PC (1-18:0, 2-16:1) diacylglycerol (1-16:0, 2-16:1) acyltransferase, ER membrane
   diglyceride (1-16:0, 2-16:1) + phosphatidylcholine (1-18:0, 2-16:1) <=> triglyceride (1-16:0, 2-16:1, 3-16:1) + 1-acylglycerophosphocholine (18:0)  (cytoplasm)
   Genes: LRO1

28. PC (1-18:0, 2-18:1) diacylglycerol (1-16:0, 2-16:1) acyltransferase, ER membrane
   diglyceride (1-16:0, 2-16:1) + phosphatidylcholine (1-18:0, 2-18:1) <=> triglyceride (1-16:0, 2-16:1, 3-18:1) + 1-acylglycerophosphocholine (18:0)  (cytoplasm)
   Genes: LRO1

29. PE (1-16:0, 2-18:1) diacylglycerol (1-16:0, 2-16:1) acyltransferase, ER membrane
   diglyceride (1-16:0, 2-16:1) + phosphatidylethanolamine (1-16:0, 2-18:1) <=> triglyceride (1-16:0, 2-16:1, 3-18:1) + 1-acylglycerophosphoethanolamine (16:0)  (cytoplasm)
   Genes: LRO1

30. PE (1-16:1, 2-18:1) diacylglycerol (1-16:0, 2-16:1) acyltransferase, ER membrane
   diglyceride (1-16:0, 2-16:1) + phosphatidylethanolamine (1-16:1, 2-18:1) <=> triglyceride (1-16:0, 2-16:1, 3-18:1) + 1-acylglycerophosphoethanolamine (16:1)  (cytoplasm)
   Genes: LRO1

31. PE (1-18:0, 2-18:1) diacylglycerol (1-16:0, 2-16:1) acyltransferase, ER membrane
   diglyceride (1-16:0, 2-16:1) + phosphatidylethanolamine (1-18:0, 2-18:1) <=> triglyceride (1-16:0, 2-16:1, 3-18:1) + 1-acylglycerophosphoethanolamine (18:0)  (cytoplasm)
   Genes: LRO1

32. PE (1-18:1, 2-18:1) diacylglycerol (1-16:0, 2-16:1) acyltransferase, ER membrane
   diglyceride (1-16:0, 2-16:1) + phosphatidylethanolamine (1-18:1, 2-18:1) <=> triglyceride (1-16:0, 2-16:1, 3-18:1) + 1-acylglycerophosphoethanolamine (18:1)  (cytoplasm)
   Genes: LRO1

33. PC (1-16:0, 2-18:1) diacylglycerol (1-16:0, 2-16:1) acyltransferase, ER membrane
   diglyceride (1-16:0, 2-16:1) + phosphatidylcholine (1-16:0, 2-18:1) <=> triglyceride (1-16:0, 2-16:1, 3-18:1) + 1-acylglycerophosphocholine (16:0)  (cytoplasm)
   Genes: LRO1

34. PC (1-16:1, 2-18:1) diacylglycerol (1-16:0, 2-16:1) acyltransferase, ER membrane
   diglyceride (1-16:0, 2-16:1) + phosphatidylcholine (1-16:1, 2-18:1) <=> triglyceride (1-16:0, 2-16:1, 3-18:1) + 1-acylglycerophosphocholine (16:1)  (cytoplasm)
   Genes: LRO1

35. PC (1-18:1, 2-18:1) diacylglycerol (1-16:0, 2-16:1) acyltransferase, ER membrane
   diglyceride (1-16:0, 2-16:1) + phosphatidylcholine (1-18:1, 2-18:1) <=> triglyceride (1-16:0, 2-16:1, 3-18:1) + 1-acylglycerophosphocholine (18:1)  (cytoplasm)
   Genes: LRO1

36. PC (1-18:1, 2-18:1) diacylglycerol (1-16:1, 2-16:1) acyltransferase, ER membrane
   diglyceride (1-16:1, 2-16:1) + phosphatidylcholine (1-18:1, 2-18:1) <=> triglyceride (1-16:1, 2-16:1, 3-18:1) + 1-acylglycerophosphocholine (18:1)  (cytoplasm)
   Genes: LRO1

37. PE (1-16:0, 2-18:1) diacylglycerol (1-16:1, 2-16:1) acyltransferase, ER membrane
   diglyceride (1-16:1, 2-16:1) + phosphatidylethanolamine (1-16:0, 2-18:1) <=> triglyceride (1-16:1, 2-16:1, 3-18:1) + 1-acylglycerophosphoethanolamine (16:0)  (cytoplasm)
   Genes: LRO1

38. PE (1-16:1, 2-18:1) diacylglycerol (1-16:1, 2-16:1) acyltransferase, ER membrane
   diglyceride (1-16:1, 2-16:1) + phosphatidylethanolamine (1-16:1, 2-18:1) <=> triglyceride (1-16:1, 2-16:1, 3-18:1) + 1-acylglycerophosphoethanolamine (16:1)  (cytoplasm)
   Genes: LRO1

39. PE (1-18:0, 2-18:1) diacylglycerol (1-16:1, 2-16:1) acyltransferase, ER membrane
   diglyceride (1-16:1, 2-16:1) + phosphatidylethanolamine (1-18:0, 2-18:1) <=> triglyceride (1-16:1, 2-16:1, 3-18:1) + 1-acylglycerophosphoethanolamine (18:0)  (cytoplasm)
   Genes: LRO1

40. PE (1-18:1, 2-18:1) diacylglycerol (1-16:1, 2-16:1) acyltransferase, ER membrane
   diglyceride (1-16:1, 2-16:1) + phosphatidylethanolamine (1-18:1, 2-18:1) <=> triglyceride (1-16:1, 2-16:1, 3-18:1) + 1-acylglycerophosphoethanolamine (18:1)  (cytoplasm)
   Genes: LRO1

41. PC (1-16:0, 2-18:1) diacylglycerol (1-16:1, 2-16:1) acyltransferase, ER membrane
   diglyceride (1-16:1, 2-16:1) + phosphatidylcholine (1-16:0, 2-18:1) <=> triglyceride (1-16:1, 2-16:1, 3-18:1) + 1-acylglycerophosphocholine (16:0)  (cytoplasm)
   Genes: LRO1

42. PC (1-16:1, 2-18:1) diacylglycerol (1-16:1, 2-16:1) acyltransferase, ER membrane
   diglyceride (1-16:1, 2-16:1) + phosphatidylcholine (1-16:1, 2-18:1) <=> triglyceride (1-16:1, 2-16:1, 3-18:1) + 1-acylglycerophosphocholine (16:1)  (cytoplasm)
   Genes: LRO1

43. PC (1-18:0, 2-18:1) diacylglycerol (1-16:1, 2-16:1) acyltransferase, ER membrane
   diglyceride (1-16:1, 2-16:1) + phosphatidylcholine (1-18:0, 2-18:1) <=> triglyceride (1-16:1, 2-16:1, 3-18:1) + 1-acylglycerophosphocholine (18:0)  (cytoplasm)
   Genes: LRO1

44. PC (1-18:0, 2-16:1) diacylglycerol (1-18:0, 2-16:1) acyltransferase, ER membrane
   diglyceride (1-18:0, 2-16:1) + phosphatidylcholine (1-18:0, 2-16:1) <=> triglyceride (1-18:0, 2-16:1, 3-16:1) + 1-acylglycerophosphocholine (18:0)  (cytoplasm)
   Genes: LRO1

45. PE (1-16:0, 2-16:1) diacylglycerol (1-18:0, 2-16:1) acyltransferase, ER membrane
   diglyceride (1-18:0, 2-16:1) + phosphatidylethanolamine (1-16:0, 2-16:1) <=> triglyceride (1-18:0, 2-16:1, 3-16:1) + 1-acylglycerophosphoethanolamine (16:0)  (cytoplasm)
   Genes: LRO1

46. PE (1-16:1, 2-16:1) diacylglycerol (1-18:0, 2-16:1) acyltransferase, ER membrane
   diglyceride (1-18:0, 2-16:1) + phosphatidylethanolamine (1-16:1, 2-16:1) <=> triglyceride (1-18:0, 2-16:1, 3-16:1) + 1-acylglycerophosphoethanolamine (16:1)  (cytoplasm)
   Genes: LRO1

47. PE (1-18:0, 2-16:1) diacylglycerol (1-18:0, 2-16:1) acyltransferase, ER membrane
   diglyceride (1-18:0, 2-16:1) + phosphatidylethanolamine (1-18:0, 2-16:1) <=> triglyceride (1-18:0, 2-16:1, 3-16:1) + 1-acylglycerophosphoethanolamine (18:0)  (cytoplasm)
   Genes: LRO1

48. PE (1-18:1, 2-16:1) diacylglycerol (1-18:0, 2-16:1) acyltransferase, ER membrane
   diglyceride (1-18:0, 2-16:1) + phosphatidylethanolamine (1-18:1, 2-16:1) <=> triglyceride (1-18:0, 2-16:1, 3-16:1) + 1-acylglycerophosphoethanolamine (18:1)  (cytoplasm)
   Genes: LRO1

49. PC (1-16:0, 2-16:1) diacylglycerol (1-18:0, 2-16:1) acyltransferase, ER membrane
   diglyceride (1-18:0, 2-16:1) + phosphatidylcholine (1-16:0, 2-16:1) <=> triglyceride (1-18:0, 2-16:1, 3-16:1) + 1-acylglycerophosphocholine (16:0)  (cytoplasm)
   Genes: LRO1

50. PC (1-16:1, 2-16:1) diacylglycerol (1-18:0, 2-16:1) acyltransferase, ER membrane
   diglyceride (1-18:0, 2-16:1) + phosphatidylcholine (1-16:1, 2-16:1) <=> triglyceride (1-18:0, 2-16:1, 3-16:1) + 1-acylglycerophosphocholine (16:1)  (cytoplasm)
   Genes: LRO1

51. PC (1-18:1, 2-16:1) diacylglycerol (1-18:0, 2-16:1) acyltransferase, ER membrane
   diglyceride (1-18:0, 2-16:1) + phosphatidylcholine (1-18:1, 2-16:1) <=> triglyceride (1-18:0, 2-16:1, 3-16:1) + 1-acylglycerophosphocholine (18:1)  (cytoplasm)
   Genes: LRO1

52. PC (1-18:1, 2-18:1) diacylglycerol (1-18:0, 2-16:1) acyltransferase, ER membrane
   diglyceride (1-18:0, 2-16:1) + phosphatidylcholine (1-18:1, 2-18:1) <=> triglyceride (1-18:0, 2-16:1, 3-18:1) + 1-acylglycerophosphocholine (18:1)  (cytoplasm)
   Genes: LRO1

53. PE (1-16:0, 2-18:1) diacylglycerol (1-18:0, 2-16:1) acyltransferase, ER membrane
   diglyceride (1-18:0, 2-16:1) + phosphatidylethanolamine (1-16:0, 2-18:1) <=> triglyceride (1-18:0, 2-16:1, 3-18:1) + 1-acylglycerophosphoethanolamine (16:0)  (cytoplasm)
   Genes: LRO1

54. PE (1-16:1, 2-18:1) diacylglycerol (1-18:0, 2-16:1) acyltransferase, ER membrane
   diglyceride (1-18:0, 2-16:1) + phosphatidylethanolamine (1-16:1, 2-18:1) <=> triglyceride (1-18:0, 2-16:1, 3-18:1) + 1-acylglycerophosphoethanolamine (16:1)  (cytoplasm)
   Genes: LRO1

55. PE (1-18:0, 2-18:1) diacylglycerol (1-18:0, 2-16:1) acyltransferase, ER membrane
   diglyceride (1-18:0, 2-16:1) + phosphatidylethanolamine (1-18:0, 2-18:1) <=> triglyceride (1-18:0, 2-16:1, 3-18:1) + 1-acylglycerophosphoethanolamine (18:0)  (cytoplasm)
   Genes: LRO1

56. PE (1-18:1, 2-18:1) diacylglycerol (1-18:0, 2-16:1) acyltransferase, ER membrane
   diglyceride (1-18:0, 2-16:1) + phosphatidylethanolamine (1-18:1, 2-18:1) <=> triglyceride (1-18:0, 2-16:1, 3-18:1) + 1-acylglycerophosphoethanolamine (18:1)  (cytoplasm)
   Genes: LRO1

57. PC (1-16:0, 2-18:1) diacylglycerol (1-18:0, 2-16:1) acyltransferase, ER membrane
   diglyceride (1-18:0, 2-16:1) + phosphatidylcholine (1-16:0, 2-18:1) <=> triglyceride (1-18:0, 2-16:1, 3-18:1) + 1-acylglycerophosphocholine (16:0)  (cytoplasm)
   Genes: LRO1

58. PC (1-16:1, 2-18:1) diacylglycerol (1-18:0, 2-16:1) acyltransferase, ER membrane
   diglyceride (1-18:0, 2-16:1) + phosphatidylcholine (1-16:1, 2-18:1) <=> triglyceride (1-18:0, 2-16:1, 3-18:1) + 1-acylglycerophosphocholine (16:1)  (cytoplasm)
   Genes: LRO1

59. PC (1-18:0, 2-18:1) diacylglycerol (1-18:0, 2-16:1) acyltransferase, ER membrane
   diglyceride (1-18:0, 2-16:1) + phosphatidylcholine (1-18:0, 2-18:1) <=> triglyceride (1-18:0, 2-16:1, 3-18:1) + 1-acylglycerophosphocholine (18:0)  (cytoplasm)
   Genes: LRO1

60. PC (1-18:0, 2-16:1) diacylglycerol (1-18:1, 2-16:1) acyltransferase, ER membrane
   diglyceride (1-18:1, 2-16:1) + phosphatidylcholine (1-18:0, 2-16:1) <=> triglyceride (1-18:1, 2-16:1, 3-16:1) + 1-acylglycerophosphocholine (18:0)  (cytoplasm)
   Genes: LRO1

61. PE (1-16:0, 2-16:1) diacylglycerol (1-18:1, 2-16:1) acyltransferase, ER membrane
   diglyceride (1-18:1, 2-16:1) + phosphatidylethanolamine (1-16:0, 2-16:1) <=> triglyceride (1-18:1, 2-16:1, 3-16:1) + 1-acylglycerophosphoethanolamine (16:0)  (cytoplasm)
   Genes: LRO1

62. PE (1-16:1, 2-16:1) diacylglycerol (1-18:1, 2-16:1) acyltransferase, ER membrane
   diglyceride (1-18:1, 2-16:1) + phosphatidylethanolamine (1-16:1, 2-16:1) <=> triglyceride (1-18:1, 2-16:1, 3-16:1) + 1-acylglycerophosphoethanolamine (16:1)  (cytoplasm)
   Genes: LRO1

63. PE (1-18:0, 2-16:1) diacylglycerol (1-18:1, 2-16:1) acyltransferase, ER membrane
   diglyceride (1-18:1, 2-16:1) + phosphatidylethanolamine (1-18:0, 2-16:1) <=> triglyceride (1-18:1, 2-16:1, 3-16:1) + 1-acylglycerophosphoethanolamine (18:0)  (cytoplasm)
   Genes: LRO1

64. PE (1-18:1, 2-16:1) diacylglycerol (1-18:1, 2-16:1) acyltransferase, ER membrane
   diglyceride (1-18:1, 2-16:1) + phosphatidylethanolamine (1-18:1, 2-16:1) <=> triglyceride (1-18:1, 2-16:1, 3-16:1) + 1-acylglycerophosphoethanolamine (18:1)  (cytoplasm)
   Genes: LRO1

65. PC (1-16:0, 2-16:1) diacylglycerol (1-18:1, 2-16:1) acyltransferase, ER membrane
   diglyceride (1-18:1, 2-16:1) + phosphatidylcholine (1-16:0, 2-16:1) <=> triglyceride (1-18:1, 2-16:1, 3-16:1) + 1-acylglycerophosphocholine (16:0)  (cytoplasm)
   Genes: LRO1

66. PC (1-16:1, 2-16:1) diacylglycerol (1-18:1, 2-16:1) acyltransferase, ER membrane
   diglyceride (1-18:1, 2-16:1) + phosphatidylcholine (1-16:1, 2-16:1) <=> triglyceride (1-18:1, 2-16:1, 3-16:1) + 1-acylglycerophosphocholine (16:1)  (cytoplasm)
   Genes: LRO1

67. PC (1-18:1, 2-16:1) diacylglycerol (1-18:1, 2-16:1) acyltransferase, ER membrane
   diglyceride (1-18:1, 2-16:1) + phosphatidylcholine (1-18:1, 2-16:1) <=> triglyceride (1-18:1, 2-16:1, 3-16:1) + 1-acylglycerophosphocholine (18:1)  (cytoplasm)
   Genes: LRO1

68. PC (1-18:1, 2-18:1) diacylglycerol (1-18:1, 2-16:1) acyltransferase, ER membrane
   diglyceride (1-18:1, 2-16:1) + phosphatidylcholine (1-18:1, 2-18:1) <=> triglyceride (1-18:1, 2-16:1, 3-18:1) + 1-acylglycerophosphocholine (18:1)  (cytoplasm)
   Genes: LRO1

69. PE (1-16:0, 2-18:1) diacylglycerol (1-18:1, 2-16:1) acyltransferase, ER membrane
   diglyceride (1-18:1, 2-16:1) + phosphatidylethanolamine (1-16:0, 2-18:1) <=> triglyceride (1-18:1, 2-16:1, 3-18:1) + 1-acylglycerophosphoethanolamine (16:0)  (cytoplasm)
   Genes: LRO1

70. PE (1-16:1, 2-18:1) diacylglycerol (1-18:1, 2-16:1) acyltransferase, ER membrane
   diglyceride (1-18:1, 2-16:1) + phosphatidylethanolamine (1-16:1, 2-18:1) <=> triglyceride (1-18:1, 2-16:1, 3-18:1) + 1-acylglycerophosphoethanolamine (16:1)  (cytoplasm)
   Genes: LRO1

71. PE (1-18:0, 2-18:1) diacylglycerol (1-18:1, 2-16:1) acyltransferase, ER membrane
   diglyceride (1-18:1, 2-16:1) + phosphatidylethanolamine (1-18:0, 2-18:1) <=> triglyceride (1-18:1, 2-16:1, 3-18:1) + 1-acylglycerophosphoethanolamine (18:0)  (cytoplasm)
   Genes: LRO1

72. PE (1-18:1, 2-18:1) diacylglycerol (1-18:1, 2-16:1) acyltransferase, ER membrane
   diglyceride (1-18:1, 2-16:1) + phosphatidylethanolamine (1-18:1, 2-18:1) <=> triglyceride (1-18:1, 2-16:1, 3-18:1) + 1-acylglycerophosphoethanolamine (18:1)  (cytoplasm)
   Genes: LRO1

73. PC (1-16:0, 2-18:1) diacylglycerol (1-18:1, 2-16:1) acyltransferase, ER membrane
   diglyceride (1-18:1, 2-16:1) + phosphatidylcholine (1-16:0, 2-18:1) <=> triglyceride (1-18:1, 2-16:1, 3-18:1) + 1-acylglycerophosphocholine (16:0)  (cytoplasm)
   Genes: LRO1

74. PC (1-16:1, 2-18:1) diacylglycerol (1-18:1, 2-16:1) acyltransferase, ER membrane
   diglyceride (1-18:1, 2-16:1) + phosphatidylcholine (1-16:1, 2-18:1) <=> triglyceride (1-18:1, 2-16:1, 3-18:1) + 1-acylglycerophosphocholine (16:1)  (cytoplasm)
   Genes: LRO1

75. PC (1-18:0, 2-18:1) diacylglycerol (1-18:1, 2-16:1) acyltransferase, ER membrane
   diglyceride (1-18:1, 2-16:1) + phosphatidylcholine (1-18:0, 2-18:1) <=> triglyceride (1-18:1, 2-16:1, 3-18:1) + 1-acylglycerophosphocholine (18:0)  (cytoplasm)
   Genes: LRO1

76. PC (1-18:0, 2-16:1) diacylglycerol (1-16:0, 2-18:1) acyltransferase, ER membrane
   diglyceride (1-16:0, 2-18:1) + phosphatidylcholine (1-18:0, 2-16:1) <=> triglyceride (1-16:0, 2-18:1, 3-16:1) + 1-acylglycerophosphocholine (18:0)  (cytoplasm)
   Genes: LRO1

77. PE (1-16:0, 2-16:1) diacylglycerol (1-16:0, 2-18:1) acyltransferase, ER membrane
   diglyceride (1-16:0, 2-18:1) + phosphatidylethanolamine (1-16:0, 2-16:1) <=> triglyceride (1-16:0, 2-18:1, 3-16:1) + 1-acylglycerophosphoethanolamine (16:0)  (cytoplasm)
   Genes: LRO1

78. PE (1-16:1, 2-16:1) diacylglycerol (1-16:0, 2-18:1) acyltransferase, ER membrane
   diglyceride (1-16:0, 2-18:1) + phosphatidylethanolamine (1-16:1, 2-16:1) <=> triglyceride (1-16:0, 2-18:1, 3-16:1) + 1-acylglycerophosphoethanolamine (16:1)  (cytoplasm)
   Genes: LRO1

79. PE (1-18:0, 2-16:1) diacylglycerol (1-16:0, 2-18:1) acyltransferase, ER membrane
   diglyceride (1-16:0, 2-18:1) + phosphatidylethanolamine (1-18:0, 2-16:1) <=> triglyceride (1-16:0, 2-18:1, 3-16:1) + 1-acylglycerophosphoethanolamine (18:0)  (cytoplasm)
   Genes: LRO1

80. PE (1-18:1, 2-16:1) diacylglycerol (1-16:0, 2-18:1) acyltransferase, ER membrane
   diglyceride (1-16:0, 2-18:1) + phosphatidylethanolamine (1-18:1, 2-16:1) <=> triglyceride (1-16:0, 2-18:1, 3-16:1) + 1-acylglycerophosphoethanolamine (18:1)  (cytoplasm)
   Genes: LRO1

81. PC (1-16:0, 2-16:1) diacylglycerol (1-16:0, 2-18:1) acyltransferase, ER membrane
   diglyceride (1-16:0, 2-18:1) + phosphatidylcholine (1-16:0, 2-16:1) <=> triglyceride (1-16:0, 2-18:1, 3-16:1) + 1-acylglycerophosphocholine (16:0)  (cytoplasm)
   Genes: LRO1

82. PC (1-16:1, 2-16:1) diacylglycerol (1-16:0, 2-18:1) acyltransferase, ER membrane
   diglyceride (1-16:0, 2-18:1) + phosphatidylcholine (1-16:1, 2-16:1) <=> triglyceride (1-16:0, 2-18:1, 3-16:1) + 1-acylglycerophosphocholine (16:1)  (cytoplasm)
   Genes: LRO1

83. PC (1-18:1, 2-16:1) diacylglycerol (1-16:0, 2-18:1) acyltransferase, ER membrane
   diglyceride (1-16:0, 2-18:1) + phosphatidylcholine (1-18:1, 2-16:1) <=> triglyceride (1-16:0, 2-18:1, 3-16:1) + 1-acylglycerophosphocholine (18:1)  (cytoplasm)
   Genes: LRO1

84. PC (1-18:1, 2-18:1) diacylglycerol (1-16:0, 2-18:1) acyltransferase, ER membrane
   diglyceride (1-16:0, 2-18:1) + phosphatidylcholine (1-18:1, 2-18:1) <=> triglyceride (1-16:0, 2-18:1, 3-18:1) + 1-acylglycerophosphocholine (18:1)  (cytoplasm)
   Genes: LRO1

85. PE (1-16:0, 2-18:1) diacylglycerol (1-16:0, 2-18:1) acyltransferase, ER membrane
   diglyceride (1-16:0, 2-18:1) + phosphatidylethanolamine (1-16:0, 2-18:1) <=> triglyceride (1-16:0, 2-18:1, 3-18:1) + 1-acylglycerophosphoethanolamine (16:0)  (cytoplasm)
   Genes: LRO1

86. PE (1-16:1, 2-18:1) diacylglycerol (1-16:0, 2-18:1) acyltransferase, ER membrane
   diglyceride (1-16:0, 2-18:1) + phosphatidylethanolamine (1-16:1, 2-18:1) <=> triglyceride (1-16:0, 2-18:1, 3-18:1) + 1-acylglycerophosphoethanolamine (16:1)  (cytoplasm)
   Genes: LRO1

87. PE (1-18:0, 2-18:1) diacylglycerol (1-16:0, 2-18:1) acyltransferase, ER membrane
   diglyceride (1-16:0, 2-18:1) + phosphatidylethanolamine (1-18:0, 2-18:1) <=> triglyceride (1-16:0, 2-18:1, 3-18:1) + 1-acylglycerophosphoethanolamine (18:0)  (cytoplasm)
   Genes: LRO1

88. PE (1-18:1, 2-18:1) diacylglycerol (1-16:0, 2-18:1) acyltransferase, ER membrane
   diglyceride (1-16:0, 2-18:1) + phosphatidylethanolamine (1-18:1, 2-18:1) <=> triglyceride (1-16:0, 2-18:1, 3-18:1) + 1-acylglycerophosphoethanolamine (18:1)  (cytoplasm)
   Genes: LRO1

89. PC (1-16:0, 2-18:1) diacylglycerol (1-16:0, 2-18:1) acyltransferase, ER membrane
   diglyceride (1-16:0, 2-18:1) + phosphatidylcholine (1-16:0, 2-18:1) <=> triglyceride (1-16:0, 2-18:1, 3-18:1) + 1-acylglycerophosphocholine (16:0)  (cytoplasm)
   Genes: LRO1

90. PC (1-16:1, 2-18:1) diacylglycerol (1-16:0, 2-18:1) acyltransferase, ER membrane
   diglyceride (1-16:0, 2-18:1) + phosphatidylcholine (1-16:1, 2-18:1) <=> triglyceride (1-16:0, 2-18:1, 3-18:1) + 1-acylglycerophosphocholine (16:1)  (cytoplasm)
   Genes: LRO1

91. PC (1-18:0, 2-18:1) diacylglycerol (1-16:0, 2-18:1) acyltransferase, ER membrane
   diglyceride (1-16:0, 2-18:1) + phosphatidylcholine (1-18:0, 2-18:1) <=> triglyceride (1-16:0, 2-18:1, 3-18:1) + 1-acylglycerophosphocholine (18:0)  (cytoplasm)
   Genes: LRO1

92. PC (1-18:0, 2-16:1) diacylglycerol (1-16:1, 2-18:1) acyltransferase, ER membrane
   diglyceride (1-16:1, 2-18:1) + phosphatidylcholine (1-18:0, 2-16:1) <=> triglyceride (1-16:1, 2-18:1, 3-16:1) + 1-acylglycerophosphocholine (18:0)  (cytoplasm)
   Genes: LRO1

93. PE (1-16:0, 2-16:1) diacylglycerol (1-16:1, 2-18:1) acyltransferase, ER membrane
   diglyceride (1-16:1, 2-18:1) + phosphatidylethanolamine (1-16:0, 2-16:1) <=> triglyceride (1-16:1, 2-18:1, 3-16:1) + 1-acylglycerophosphoethanolamine (16:0)  (cytoplasm)
   Genes: LRO1

94. PE (1-16:1, 2-16:1) diacylglycerol (1-16:1, 2-18:1) acyltransferase, ER membrane
   diglyceride (1-16:1, 2-18:1) + phosphatidylethanolamine (1-16:1, 2-16:1) <=> triglyceride (1-16:1, 2-18:1, 3-16:1) + 1-acylglycerophosphoethanolamine (16:1)  (cytoplasm)
   Genes: LRO1

95. PE (1-18:0, 2-16:1) diacylglycerol (1-16:1, 2-18:1) acyltransferase, ER membrane
   diglyceride (1-16:1, 2-18:1) + phosphatidylethanolamine (1-18:0, 2-16:1) <=> triglyceride (1-16:1, 2-18:1, 3-16:1) + 1-acylglycerophosphoethanolamine (18:0)  (cytoplasm)
   Genes: LRO1

96. PE (1-18:1, 2-16:1) diacylglycerol (1-16:1, 2-18:1) acyltransferase, ER membrane
   diglyceride (1-16:1, 2-18:1) + phosphatidylethanolamine (1-18:1, 2-16:1) <=> triglyceride (1-16:1, 2-18:1, 3-16:1) + 1-acylglycerophosphoethanolamine (18:1)  (cytoplasm)
   Genes: LRO1

97. PC (1-16:0, 2-16:1) diacylglycerol (1-16:1, 2-18:1) acyltransferase, ER membrane
   diglyceride (1-16:1, 2-18:1) + phosphatidylcholine (1-16:0, 2-16:1) <=> triglyceride (1-16:1, 2-18:1, 3-16:1) + 1-acylglycerophosphocholine (16:0)  (cytoplasm)
   Genes: LRO1

98. PC (1-16:1, 2-16:1) diacylglycerol (1-16:1, 2-18:1) acyltransferase, ER membrane
   diglyceride (1-16:1, 2-18:1) + phosphatidylcholine (1-16:1, 2-16:1) <=> triglyceride (1-16:1, 2-18:1, 3-16:1) + 1-acylglycerophosphocholine (16:1)  (cytoplasm)
   Genes: LRO1

99. PC (1-18:1, 2-16:1) diacylglycerol (1-16:1, 2-18:1) acyltransferase, ER membrane
   diglyceride (1-16:1, 2-18:1) + phosphatidylcholine (1-18:1, 2-16:1) <=> triglyceride (1-16:1, 2-18:1, 3-16:1) + 1-acylglycerophosphocholine (18:1)  (cytoplasm)
   Genes: LRO1

100. PC (1-18:1, 2-18:1) diacylglycerol (1-16:1, 2-18:1) acyltransferase, ER membrane
   diglyceride (1-16:1, 2-18:1) + phosphatidylcholine (1-18:1, 2-18:1) <=> triglyceride (1-16:1, 2-18:1, 3-18:1) + 1-acylglycerophosphocholine (18:1)  (cytoplasm)
   Genes: LRO1

101. PE (1-16:0, 2-18:1) diacylglycerol (1-16:1, 2-18:1) acyltransferase, ER membrane
   diglyceride (1-16:1, 2-18:1) + phosphatidylethanolamine (1-16:0, 2-18:1) <=> triglyceride (1-16:1, 2-18:1, 3-18:1) + 1-acylglycerophosphoethanolamine (16:0)  (cytoplasm)
   Genes: LRO1

102. PE (1-16:1, 2-18:1) diacylglycerol (1-16:1, 2-18:1) acyltransferase, ER membrane
   diglyceride (1-16:1, 2-18:1) + phosphatidylethanolamine (1-16:1, 2-18:1) <=> triglyceride (1-16:1, 2-18:1, 3-18:1) + 1-acylglycerophosphoethanolamine (16:1)  (cytoplasm)
   Genes: LRO1

103. PE (1-18:0, 2-18:1) diacylglycerol (1-16:1, 2-18:1) acyltransferase, ER membrane
   diglyceride (1-16:1, 2-18:1) + phosphatidylethanolamine (1-18:0, 2-18:1) <=> triglyceride (1-16:1, 2-18:1, 3-18:1) + 1-acylglycerophosphoethanolamine (18:0)  (cytoplasm)
   Genes: LRO1

104. PE (1-18:1, 2-18:1) diacylglycerol (1-16:1, 2-18:1) acyltransferase, ER membrane
   diglyceride (1-16:1, 2-18:1) + phosphatidylethanolamine (1-18:1, 2-18:1) <=> triglyceride (1-16:1, 2-18:1, 3-18:1) + 1-acylglycerophosphoethanolamine (18:1)  (cytoplasm)
   Genes: LRO1

105. PC (1-16:0, 2-18:1) diacylglycerol (1-16:1, 2-18:1) acyltransferase, ER membrane
   diglyceride (1-16:1, 2-18:1) + phosphatidylcholine (1-16:0, 2-18:1) <=> triglyceride (1-16:1, 2-18:1, 3-18:1) + 1-acylglycerophosphocholine (16:0)  (cytoplasm)
   Genes: LRO1

106. PC (1-16:1, 2-18:1) diacylglycerol (1-16:1, 2-18:1) acyltransferase, ER membrane
   diglyceride (1-16:1, 2-18:1) + phosphatidylcholine (1-16:1, 2-18:1) <=> triglyceride (1-16:1, 2-18:1, 3-18:1) + 1-acylglycerophosphocholine (16:1)  (cytoplasm)
   Genes: LRO1

107. PC (1-18:0, 2-18:1) diacylglycerol (1-16:1, 2-18:1) acyltransferase, ER membrane
   diglyceride (1-16:1, 2-18:1) + phosphatidylcholine (1-18:0, 2-18:1) <=> triglyceride (1-16:1, 2-18:1, 3-18:1) + 1-acylglycerophosphocholine (18:0)  (cytoplasm)
   Genes: LRO1

108. PC (1-18:0, 2-16:1) diacylglycerol (1-18:0, 2-18:1) acyltransferase, ER membrane
   diglyceride (1-18:0, 2-18:1) + phosphatidylcholine (1-18:0, 2-16:1) <=> triglyceride (1-18:0, 2-18:1, 3-16:1) + 1-acylglycerophosphocholine (18:0)  (cytoplasm)
   Genes: LRO1

109. PE (1-16:0, 2-16:1) diacylglycerol (1-18:0, 2-18:1) acyltransferase, ER membrane
   diglyceride (1-18:0, 2-18:1) + phosphatidylethanolamine (1-16:0, 2-16:1) <=> triglyceride (1-18:0, 2-18:1, 3-16:1) + 1-acylglycerophosphoethanolamine (16:0)  (cytoplasm)
   Genes: LRO1

110. PE (1-16:1, 2-16:1) diacylglycerol (1-18:0, 2-18:1) acyltransferase, ER membrane
   diglyceride (1-18:0, 2-18:1) + phosphatidylethanolamine (1-16:1, 2-16:1) <=> triglyceride (1-18:0, 2-18:1, 3-16:1) + 1-acylglycerophosphoethanolamine (16:1)  (cytoplasm)
   Genes: LRO1

111. PE (1-18:0, 2-16:1) diacylglycerol (1-18:0, 2-18:1) acyltransferase, ER membrane
   diglyceride (1-18:0, 2-18:1) + phosphatidylethanolamine (1-18:0, 2-16:1) <=> triglyceride (1-18:0, 2-18:1, 3-16:1) + 1-acylglycerophosphoethanolamine (18:0)  (cytoplasm)
   Genes: LRO1

112. PE (1-18:1, 2-16:1) diacylglycerol (1-18:0, 2-18:1) acyltransferase, ER membrane
   diglyceride (1-18:0, 2-18:1) + phosphatidylethanolamine (1-18:1, 2-16:1) <=> triglyceride (1-18:0, 2-18:1, 3-16:1) + 1-acylglycerophosphoethanolamine (18:1)  (cytoplasm)
   Genes: LRO1

113. PC (1-16:0, 2-16:1) diacylglycerol (1-18:0, 2-18:1) acyltransferase, ER membrane
   diglyceride (1-18:0, 2-18:1) + phosphatidylcholine (1-16:0, 2-16:1) <=> triglyceride (1-18:0, 2-18:1, 3-16:1) + 1-acylglycerophosphocholine (16:0)  (cytoplasm)
   Genes: LRO1

114. PC (1-16:1, 2-16:1) diacylglycerol (1-18:0, 2-18:1) acyltransferase, ER membrane
   diglyceride (1-18:0, 2-18:1) + phosphatidylcholine (1-16:1, 2-16:1) <=> triglyceride (1-18:0, 2-18:1, 3-16:1) + 1-acylglycerophosphocholine (16:1)  (cytoplasm)
   Genes: LRO1

Subsystem: Glycerolipid metabolism